GCF_022693525.1 (pascalaldo/bigg_models_data): Valine, leucine, and isoleucine metabolism
Organism: an organism or community that the file does not name
17 reactions and 15 genes.
The model file names no subsystems; reactions are grouped by the subsystem or pathway that their identifiers have in BiGG, VMH, KEGG or MetaCyc, so a group may be only a fragment of its pathway.

1. Dihydroxy-acid dehydratase (2,3-dihydroxy-3-methylbutanoate), EC 4.2.1.9
   (R)-2,3-Dihydroxy-3-methylbutanoate -> 3-Methyl-2-oxobutanoate + H2O  (cytosol)
   Genes: CLOINNGCF_022693525_12795

2. 2-isopropylmalate synthase, EC 2.3.3.13
   3-Methyl-2-oxobutanoate + Acetyl-CoA + H2O -> 3-Carboxy-3-hydroxy-4-methylpentanoate + Coenzyme A + H+  (cytosol)
   Genes: CLOINNGCF_022693525_11450

3. 2-isopropylmalate hydratase, EC 4.2.1.33
   2-Isopropylmaleate + H2O <-> 3-Carboxy-3-hydroxy-4-methylpentanoate  (cytosol)
   Genes: CLOINNGCF_022693525_11440 and CLOINNGCF_022693525_11445

4. Valine transaminase, EC 2.6.1.42, 2.6.1.6
   2-Oxoglutarate + L-Valine <-> 3-Methyl-2-oxobutanoate + L-Glutamate  (cytosol)
   Genes: CLOINNGCF_022693525_19305

5. Valine-pyruvate aminotransferase, EC 2.6.1.66
   3-Methyl-2-oxobutanoate + L-Alanine <-> Pyruvate + L-Valine  (cytosol)
   Genes: CLOINNGCF_022693525_12855

6. 2-aceto-2-hydroxybutanoate synthase, EC 2.2.1.6
   2-Oxobutanoate + H+ + Pyruvate -> (S)-2-Aceto-2-hydroxybutanoate + CO2  (cytosol)
   Genes: CLOINNGCF_022693525_12780 or CLOINNGCF_022693525_16220 or CLOINNGCF_022693525_16225 or (CLOINNGCF_022693525_12780 and CLOINNGCF_022693525_16225) or (CLOINNGCF_022693525_16220 and CLOINNGCF_022693525_16225)

7. Ketol-acid reductoisomerase (2-Acetolactate), EC 1.1.1.86
   (S)-2-Aceto-2-hydroxybutanoate + H+ + Nicotinamide adenine dinucleotide phosphate - reduced <-> (R)-2,3-Dihydroxy-3-methylpentanoate + Nicotinamide adenine dinucleotide phosphate  (cytosol)
   Genes: CLOINNGCF_022693525_12790

8. Dihydroxy-acid dehydratase (2,3-dihydroxy-3-methylpentanoate), EC 4.2.1.9
   (R)-2,3-Dihydroxy-3-methylpentanoate -> (S)-3-Methyl-2-oxopentanoate + H2O  (cytosol)
   Genes: CLOINNGCF_022693525_12795

9. Isoleucine transaminase, EC 2.6.1.42
   2-Oxoglutarate + L-Isoleucine <-> (S)-3-Methyl-2-oxopentanoate + L-Glutamate  (cytosol)
   Genes: CLOINNGCF_022693525_19305

10. Leucine transaminase, EC 2.6.1.42, 2.6.1.6, 2.6.1.67
   2-Oxoglutarate + L-Leucine <-> 4-Methyl-2-oxopentanoate + L-Glutamate  (cytosol)
   Genes: CLOINNGCF_022693525_19305

11. Acetolactate synthase, EC 2.2.1.6
   H+ + 2 Pyruvate -> (S)-2-Acetolactate + CO2  (cytosol)
   Genes: CLOINNGCF_022693525_12780 or CLOINNGCF_022693525_16220 or CLOINNGCF_022693525_16225 or (CLOINNGCF_022693525_16220 and CLOINNGCF_022693525_16225)

12. Ketol-acid reductoisomerase (2,3-dihydroxy-3-methylbutanoate), EC 1.1.1.383, 1.1.1.86
   (R)-2,3-Dihydroxy-3-methylbutanoate + Nicotinamide adenine dinucleotide phosphate <-> (S)-2-Acetolactate + H+ + Nicotinamide adenine dinucleotide phosphate - reduced  (cytosol)
   Genes: CLOINNGCF_022693525_12790

13. 3-isopropylmalate dehydrogenase, EC 1.1.1.85
   3-Carboxy-2-hydroxy-4-methylpentanoate + Nicotinamide adenine dinucleotide -> 3-Carboxy-4-methyl-2-oxopentanoate + H+ + Nicotinamide adenine dinucleotide - reduced  (cytosol)
   Genes: CLOINNGCF_022693525_01210 or CLOINNGCF_022693525_11435

14. 2-Oxo-4-methyl-3-carboxypentanoate decarboxylation, EC 1.1.1.85
   3-Carboxy-4-methyl-2-oxopentanoate + H+ -> 4-Methyl-2-oxopentanoate + CO2  (cytosol)
   Genes: CLOINNGCF_022693525_01210 or CLOINNGCF_022693525_11435 (can also be spontaneous)

15. 3-isopropylmalate dehydratase, EC 4.2.1.33
   3-Carboxy-2-hydroxy-4-methylpentanoate <-> 2-Isopropylmaleate + H2O  (cytosol)
   Genes: CLOINNGCF_022693525_11440 and CLOINNGCF_022693525_11445

16. MB2CFO
   Flavin adenine dinucleotide oxidized + 2-methylbutanoyl-CoA -> Trans-2-Methylbut-2-enoyl-CoA + Flavin adenine dinucleotide reduced + 4 H+  (cytosol)
   Genes: CLOINNGCF_022693525_20450

17. L-threonine deaminase, EC 4.3.1.19
   L-Threonine -> 2-Oxobutanoate + Ammonium  (cytosol)
   Genes: CLOINNGCF_022693525_05335 or CLOINNGCF_022693525_12775

Genes: CLOINNGCF_022693525_12780, CLOINNGCF_022693525_16220, CLOINNGCF_022693525_16225, CLOINNGCF_022693525_12795, CLOINNGCF_022693525_19305, CLOINNGCF_022693525_01210, CLOINNGCF_022693525_11435, CLOINNGCF_022693525_11440, CLOINNGCF_022693525_11445, CLOINNGCF_022693525_11450, CLOINNGCF_022693525_12790, CLOINNGCF_022693525_20450, CLOINNGCF_022693525_05335, CLOINNGCF_022693525_12775, CLOINNGCF_022693525_12855